Transport, periplasmatic in Escherichia coli 2729250 (part 5 of 6)
Subsystem of AGORA2 Escherichia coli 2729250, a genome-scale metabolic model of Escherichia coli 2729250, version 2.01. It holds 1157 reactions.

- H+ [periplasm] + Mn2+ [periplasm] => H+ [cytosol] + Mn2+ [cytosol]. manganese transport in via proton symport, periplasmatic, no gene assigned.
- D-Mannitol [extracellular space] <=> D-Mannitol [periplasm]. D-Mannitol diffusion extracellular to periplasm, no gene assigned.
- D-Mannitol [periplasm] + Phosphoenolpyruvate [cytosol] => D-Mannitol 1-phosphate [cytosol] + Pyruvate [cytosol]. mannitol transport via PEP:Pyr PTS, periplasmatic, no gene assigned.
- 3-(n-Morpholino)Propanesulfonic Acid [extracellular space] <=> 3-(n-Morpholino)Propanesulfonic Acid [periplasm]. 3-(n-Morpholino)Propanesulfonic Acid diffusion extracellular to periplasm, no gene assigned.
- ATP [cytosol] + H2O [cytosol] + 3-(n-Morpholino)Propanesulfonic Acid [periplasm] => ADP [cytosol] + H+ [cytosol] + 3-(n-Morpholino)Propanesulfonic Acid [cytosol] + phosphate [cytosol]. MOPS transport via ABC system, periplasmatic, no gene assigned.
- Menaquinone 7 [cytosol] => Menaquinone 7 [periplasm]. Menaquinone 7 secretion, periplasmatic, no gene assigned.
- Menaquinone 7 [extracellular space] <=> Menaquinone 7 [periplasm]. Menaquinone 7 diffusion extracellular to periplasm, no gene assigned.
- Morphine 3-Glucuronide [extracellular space] <=> Morphine 3-Glucuronide [periplasm]. Morphine 3-Glucuronide diffusion extracellular to periplasm, no gene assigned.
- H+ [periplasm] + Morphine 3-Glucuronide [periplasm] => H+ [cytosol] + Morphine 3-Glucuronide [cytosol]. Glucuronate transport in via proton symport Morphine 3-Glucuronide, periplasmatic, no gene assigned.
- Morphine 6-Glucuronide [extracellular space] <=> Morphine 6-Glucuronide [periplasm]. Morphine 6-Glucuronide diffusion extracellular to periplasm, no gene assigned.
- H+ [periplasm] + Morphine 6-Glucuronide [periplasm] => H+ [cytosol] + Morphine 6-Glucuronide [cytosol]. Glucuronate transport in via proton symport Morphine 6-Glucuronide, periplasmatic, no gene assigned.
- Morphine [cytosol] => Morphine [periplasm]. beta-glucuronidase reaction product export Morphine, periplasmatic, no gene assigned.
- Morphine [extracellular space] <=> Morphine [periplasm]. Morphine diffusion extracellular to periplasm, no gene assigned.
- methanesulfonate [extracellular space] <=> methanesulfonate [periplasm]. methanesulfonate diffusion extracellular to periplasm, no gene assigned.
- ATP [cytosol] + H2O [cytosol] + methanesulfonate [periplasm] => ADP [cytosol] + H+ [cytosol] + methanesulfonate [cytosol] + phosphate [cytosol]. methanesulfonate transport via ABC system (periplasm), periplasmatic, no gene assigned.
- 5-Methyltetrahydrofolate [cytosol] => 5-Methyltetrahydrofolate [periplasm]. Transport of Thf, Extracellular , periplasmatic, no gene assigned.
- Metronidazole Beta-D-Glucuronide [extracellular space] <=> Metronidazole Beta-D-Glucuronide [periplasm]. Metronidazole Beta-D-Glucuronide diffusion extracellular to periplasm, no gene assigned.
- H+ [periplasm] + Metronidazole Beta-D-Glucuronide [periplasm] => H+ [cytosol] + Metronidazole Beta-D-Glucuronide [cytosol]. Glucuronate transport in via proton symport Metronidazole Beta-D-Glucuronide, periplasmatic, no gene assigned.
- Metronidazole [cytosol] => Metronidazole [periplasm]. beta-glucuronidase reaction product export Metronidazole, periplasmatic, no gene assigned.
- Metronidazole [extracellular space] <=> Metronidazole [periplasm]. Metronidazole diffusion extracellular to periplasm, no gene assigned.
- Sodium [extracellular space] <=> Sodium [periplasm]. Sodium diffusion extracellular to periplasm, no gene assigned.
- H+ [cytosol] + Nicotinate [cytosol] <=> H+ [periplasm] + Nicotinate [periplasm]. Nicotinic acid transport by proton symport reversible, periplasmatic, no gene assigned.
- Nicotinate [extracellular space] <=> Nicotinate [periplasm]. Nicotinate diffusion extracellular to periplasm, no gene assigned.
- H+ [periplasm] + Sodium [cytosol] <=> H+ [cytosol] + Sodium [periplasm]. Sodium Proton Antiporter (H:Na Is 1:1), periplasmatic, no gene assigned.
- H+ [cytosol] + Nicotinamide [cytosol] <=> H+ [periplasm] + Nicotinamide [periplasm]. Nicotinamide transport by proton symport reversible, periplasmatic, no gene assigned.
- Nicotinamide [extracellular space] <=> Nicotinamide [periplasm]. Nicotinamide diffusion extracellular to periplasm, no gene assigned.
- Nitrosochloramphenicol [extracellular space] <=> Nitrosochloramphenicol [periplasm]. Nitrosochloramphenicol diffusion extracellular to periplasm, no gene assigned.
- Ammonium [periplasm] <=> Ammonium [cytosol]. Transport of Ammonium ion, periplasmatic, no gene assigned.
- Ammonium [extracellular space] <=> Ammonium [periplasm]. Ammonium diffusion extracellular to periplasm, no gene assigned.
- NMN [extracellular space] <=> NMN [periplasm]. NMN diffusion extracellular to periplasm, no gene assigned.
- NMN [periplasm] => NMN [cytosol]. NMN permease, periplasmatic, no gene assigned.
- Nitrite [extracellular space] <=> Nitrite [periplasm]. Nitrite diffusion extracellular to periplasm, no gene assigned.
- H+ [periplasm] + Nitrite [periplasm] => H+ [cytosol] + Nitrite [cytosol]. nitrite transport in via proton symport, irreversible, periplasmatic, no gene assigned.
- Nitrite [cytosol] + Nitrate [periplasm] => Nitrite [periplasm] + Nitrate [cytosol]. nitrate transport in via nitrite antiport, periplasmatic, no gene assigned.
- Nitrate [extracellular space] <=> Nitrate [periplasm]. Nitrate diffusion extracellular to periplasm, no gene assigned.
- ATP [cytosol] + H2O [cytosol] + Nitrate [periplasm] => ADP [cytosol] + H+ [cytosol] + Nitrate [cytosol] + phosphate [cytosol]. nitrate transport via ABC system, periplasmatic (EC 3.6.3.26), no gene assigned.
- H+ [periplasm] + Nitrate [periplasm] => H+ [cytosol] + Nitrate [cytosol]. nitrate transport in via proton symport, periplasmatic, no gene assigned.
- Nisoldipine (M5) Glucuronide [extracellular space] <=> Nisoldipine (M5) Glucuronide [periplasm]. Nisoldipine (M5) Glucuronide diffusion extracellular to periplasm, no gene assigned.
- H+ [periplasm] + Nisoldipine (M5) Glucuronide [periplasm] => H+ [cytosol] + Nisoldipine (M5) Glucuronide [cytosol]. Glucuronate transport in via proton symport Nisoldipine (M5) Glucuronide, periplasmatic, no gene assigned.
- Nisoldipine (M5) [cytosol] => Nisoldipine (M5) [periplasm]. beta-glucuronidase reaction product export Nisoldipine (M5), periplasmatic, no gene assigned.
- Nisoldipine (M5) [extracellular space] <=> Nisoldipine (M5) [periplasm]. Nisoldipine (M5) diffusion extracellular to periplasm, no gene assigned.
- Norverapamil Glucuronide [extracellular space] <=> Norverapamil Glucuronide [periplasm]. Norverapamil Glucuronide diffusion extracellular to periplasm, no gene assigned.
- H+ [periplasm] + Norverapamil Glucuronide [periplasm] => H+ [cytosol] + Norverapamil Glucuronide [cytosol]. Glucuronate transport in via proton symport Norverapamil Glucuronide, periplasmatic, no gene assigned.
- Norverapamil [extracellular space] <=> Norverapamil [periplasm]. Norverapamil diffusion extracellular to periplasm, no gene assigned.
- Nitrazepam, Benzalin, Neozepam [extracellular space] <=> Nitrazepam, Benzalin, Neozepam [periplasm]. Nitrazepam, Benzalin, Neozepam diffusion extracellular to periplasm, no gene assigned.
- N-Hydroxylated Phenacetin Glucuronide [extracellular space] <=> N-Hydroxylated Phenacetin Glucuronide [periplasm]. N-Hydroxylated Phenacetin Glucuronide diffusion extracellular to periplasm, no gene assigned.
- N-Hydroxylated Phenacetin Glucuronide [periplasm] + H+ [periplasm] => N-Hydroxylated Phenacetin Glucuronide [cytosol] + H+ [cytosol]. Glucuronate transport in via proton symport N-Hydroxylated Phenacetin Glucuronide, periplasmatic, no gene assigned.
- N-Hydroxylated Phenacetin [cytosol] => N-Hydroxylated Phenacetin [periplasm]. beta-glucuronidase reaction product export N-Hydroxylated Phenacetin, periplasmatic, no gene assigned.
- N-Hydroxylated Phenacetin [extracellular space] <=> N-Hydroxylated Phenacetin [periplasm]. N-Hydroxylated Phenacetin diffusion extracellular to periplasm, no gene assigned.
- O2 [periplasm] => O2 [cytosol]. O2 transport in via diffusion, periplasmatic, no gene assigned.
- O2 [extracellular space] <=> O2 [periplasm]. O2 diffusion extracellular to periplasm, no gene assigned.
- octadecanoate (n-C18:0) [extracellular space] <=> octadecanoate (n-C18:0) [periplasm]. octadecanoate (n-C18:0) diffusion extracellular to periplasm, no gene assigned.
- H+ [periplasm] + octadecanoate (n-C18:0) [periplasm] => H+ [cytosol] + octadecanoate (n-C18:0) [cytosol]. Octadecanoate transport via proton symport, periplasmatic, no gene assigned.
- O-Desmethylepigalantamine Glucuronide [extracellular space] <=> O-Desmethylepigalantamine Glucuronide [periplasm]. O-Desmethylepigalantamine Glucuronide diffusion extracellular to periplasm, no gene assigned.
- H+ [periplasm] + O-Desmethylepigalantamine Glucuronide [periplasm] => H+ [cytosol] + O-Desmethylepigalantamine Glucuronide [cytosol]. Glucuronate transport in via proton symport O-Desmethylepigalantamine Glucuronide, periplasmatic, no gene assigned.
- O-Desmethylepigalantamine [cytosol] => O-Desmethylepigalantamine [periplasm]. beta-glucuronidase reaction product export O-Desmethylepigalantamine, periplasmatic, no gene assigned.
- O-Desmethylepigalantamine [extracellular space] <=> O-Desmethylepigalantamine [periplasm]. O-Desmethylepigalantamine diffusion extracellular to periplasm, no gene assigned.
- O-Desmethylgalantamine Glucuronide [extracellular space] <=> O-Desmethylgalantamine Glucuronide [periplasm]. O-Desmethylgalantamine Glucuronide diffusion extracellular to periplasm, no gene assigned.
- H+ [periplasm] + O-Desmethylgalantamine Glucuronide [periplasm] => H+ [cytosol] + O-Desmethylgalantamine Glucuronide [cytosol]. Glucuronate transport in via proton symport O-Desmethylgalantamine Glucuronide, periplasmatic, no gene assigned.
- O-Desmethylgalantamine [cytosol] => O-Desmethylgalantamine [periplasm]. beta-glucuronidase reaction product export O-Desmethylgalantamine, periplasmatic, no gene assigned.
- O-Desmethylgalantamine [extracellular space] <=> O-Desmethylgalantamine [periplasm]. O-Desmethylgalantamine diffusion extracellular to periplasm, no gene assigned.
- Etravarine Monohydroxylated Glucuronide (M7) [extracellular space] <=> Etravarine Monohydroxylated Glucuronide (M7) [periplasm]. Etravarine Monohydroxylated Glucuronide (M7) diffusion extracellular to periplasm, no gene assigned.
- H+ [periplasm] + Etravarine Monohydroxylated Glucuronide (M7) [periplasm] => H+ [cytosol] + Etravarine Monohydroxylated Glucuronide (M7) [cytosol]. Glucuronate transport in via proton symport Etravarine Monohydroxylated Glucuronide (M7), periplasmatic, no gene assigned.
- Etravarine Monohydroxylated (M1, M2, M3) [cytosol] => Etravarine Monohydroxylated (M1, M2, M3) [periplasm]. beta-glucuronidase reaction product export Etravarine Monohydroxylated (M1  M2  M3), periplasmatic, no gene assigned.
- Etravarine Monohydroxylated (M1, M2, M3) [extracellular space] <=> Etravarine Monohydroxylated (M1, M2, M3) [periplasm]. Etravarine Monohydroxylated (M1, M2, M3) diffusion extracellular to periplasm, no gene assigned.
- Phenobarbital O-Glucuronide [extracellular space] <=> Phenobarbital O-Glucuronide [periplasm]. Phenobarbital O-Glucuronide diffusion extracellular to periplasm, no gene assigned.
- H+ [periplasm] + Phenobarbital O-Glucuronide [periplasm] => H+ [cytosol] + Phenobarbital O-Glucuronide [cytosol]. Glucuronate transport in via proton symport Phenobarbital O-Glucuronide, periplasmatic, no gene assigned.
- P-Hydroxyphenobarbital [cytosol] => P-Hydroxyphenobarbital [periplasm]. beta-glucuronidase reaction product export P-Hydroxyphenobarbital, periplasmatic, no gene assigned.
- P-Hydroxyphenobarbital [extracellular space] <=> P-Hydroxyphenobarbital [periplasm]. P-Hydroxyphenobarbital diffusion extracellular to periplasm, no gene assigned.
- oxalate(2-) [cytosol] => oxalate(2-) [periplasm]. Oxalate secretion by diffusion, periplasmatic, no gene assigned.
- oxalate(2-) [extracellular space] <=> oxalate(2-) [periplasm]. oxalate(2-) diffusion extracellular to periplasm, no gene assigned.
- phenylacetate [extracellular space] <=> phenylacetate [periplasm]. phenylacetate diffusion extracellular to periplasm, no gene assigned.
- H+ [periplasm] + phenylacetate [periplasm] <=> H+ [cytosol] + phenylacetate [cytosol]. phenylacetate transport in via proton symporter, periplasmatic, no gene assigned.
- Lead [extracellular space] <=> Lead [periplasm]. Lead diffusion extracellular to periplasm, no gene assigned.
- ATP [cytosol] + H2O [cytosol] + Lead [cytosol] => ADP [cytosol] + H+ [cytosol] + Lead [periplasm] + phosphate [cytosol]. Lead (Pb+2) ABC transporter, periplasmatic, no gene assigned.
- p-Cresol [extracellular space] <=> p-Cresol [periplasm]. p-Cresol diffusion extracellular to periplasm, no gene assigned.
- H+ [periplasm] + p-Cresol [periplasm] <=> H+ [cytosol] + p-Cresol [cytosol]. p-cresol transport via proton symport, periplasmatic, no gene assigned.
- Protoheme [extracellular space] <=> Protoheme [periplasm]. Protoheme diffusion extracellular to periplasm, no gene assigned.
- ATP [cytosol] + H2O [cytosol] + Protoheme [periplasm] => ADP [cytosol] + H+ [cytosol] + Protoheme [cytosol] + phosphate [cytosol]. Heme transport via ABC system, periplasmatic, no gene assigned.
- L-phenylalanine [extracellular space] <=> L-phenylalanine [periplasm]. L-phenylalanine diffusion extracellular to periplasm, no gene assigned.
- H+ [periplasm] + L-phenylalanine [periplasm] => H+ [cytosol] + L-phenylalanine [cytosol]. L-phenylalanine transport via proton symport, periplasmatic, no gene assigned.
- L-phenylalanine [periplasm] <=> L-phenylalanine [cytosol]. Transport of L-Phenylalanine  via Diffusion, periplasmatic, no gene assigned.
- 3-(3-Hydroxyphenyl)Propionate Glucuronide [extracellular space] <=> 3-(3-Hydroxyphenyl)Propionate Glucuronide [periplasm]. 3-(3-Hydroxyphenyl)Propionate Glucuronide diffusion extracellular to periplasm, no gene assigned.
- H+ [periplasm] + 3-(3-Hydroxyphenyl)Propionate Glucuronide [periplasm] => H+ [cytosol] + 3-(3-Hydroxyphenyl)Propionate Glucuronide [cytosol]. Glucuronate transport in via proton symport 3-(3-Hydroxyphenyl)Propionate Glucuronide, periplasmatic, no gene assigned.
- p-hydroxyphenylpropionic acid [cytosol] => p-hydroxyphenylpropionic acid [periplasm]. beta-glucuronidase reaction product export 3-(3-hydroxyphenyl)propionate, periplasmatic, no gene assigned.
- p-hydroxyphenylpropionic acid [extracellular space] <=> p-hydroxyphenylpropionic acid [periplasm]. p-hydroxyphenylpropionic acid diffusion extracellular to periplasm, no gene assigned.
- Phenacetin Glucuronide [extracellular space] <=> Phenacetin Glucuronide [periplasm]. Phenacetin Glucuronide diffusion extracellular to periplasm, no gene assigned.
- H+ [periplasm] + Phenacetin Glucuronide [periplasm] => H+ [cytosol] + Phenacetin Glucuronide [cytosol]. Glucuronate transport in via proton symport Phenacetin Glucuronide, periplasmatic, no gene assigned.
- Pimelate [extracellular space] <=> Pimelate [periplasm]. Pimelate diffusion extracellular to periplasm, no gene assigned.
- Pimelate [periplasm] <=> Pimelate [cytosol]. pimelate transport via diffusion, reversible, periplasmatic, no gene assigned.
- ATP [cytosol] + H2O [cytosol] + phosphate [periplasm] => ADP [cytosol] + H+ [cytosol] + 2 phosphate [cytosol]. phosphate transport via ABC system, periplasmatic, no gene assigned.
- H+ [periplasm] + phosphate [periplasm] => H+ [cytosol] + phosphate [cytosol]. PIt6b irreversible, periplasmatic, no gene assigned.
- 3 Sodium [periplasm] + phosphate [periplasm] => 3 Sodium [cytosol] + phosphate [cytosol]. PIt7ir, periplasmatic, no gene assigned.
- phosphate [extracellular space] <=> phosphate [periplasm]. hydrogenphosphate diffusion extracellular to periplasm, no gene assigned.
- (R)-Pantothenate [extracellular space] <=> (R)-Pantothenate [periplasm]. (R)-Pantothenate diffusion extracellular to periplasm, no gene assigned.
- Sodium [periplasm] + (R)-Pantothenate [periplasm] => Sodium [cytosol] + (R)-Pantothenate [cytosol]. Pantothenate sodium symporter, periplasmatic, no gene assigned.
- H+ [cytosol] + Propionate [cytosol] <=> H+ [periplasm] + Propionate [periplasm]. Propionate transport via proton symport reversible, periplasmatic, no gene assigned.
- Propionate [extracellular space] <=> Propionate [periplasm]. propionate diffusion extracellular to periplasm, no gene assigned.
- Diphosphate [cytosol] => Diphosphate [periplasm]. Diphosphate exporter, periplasmatic, no gene assigned.
- Diphosphate [extracellular space] <=> Diphosphate [periplasm]. Diphosphate diffusion extracellular to periplasm, no gene assigned.
- Phenylpropanoate [extracellular space] <=> Phenylpropanoate [periplasm]. Phenylpropanoate diffusion extracellular to periplasm, no gene assigned.
- H+ [periplasm] + Phenylpropanoate [periplasm] <=> H+ [cytosol] + Phenylpropanoate [cytosol]. 3-phenylpropionate transport via proton symport, reversible, periplasmatic, no gene assigned.
- Probenecid Acyl Beta-D-Glucuronide [extracellular space] <=> Probenecid Acyl Beta-D-Glucuronide [periplasm]. Probenecid Acyl Beta-D-Glucuronide diffusion extracellular to periplasm, no gene assigned.
- H+ [periplasm] + Probenecid Acyl Beta-D-Glucuronide [periplasm] => H+ [cytosol] + Probenecid Acyl Beta-D-Glucuronide [cytosol]. Glucuronate transport in via proton symport Probenecid Acyl Beta-D-Glucuronide, periplasmatic, no gene assigned.
- Probenecid [cytosol] => Probenecid [periplasm]. beta-glucuronidase reaction product export Probenecid, periplasmatic, no gene assigned.
- Probenecid [extracellular space] <=> Probenecid [periplasm]. Probenecid diffusion extracellular to periplasm, no gene assigned.
- Prontosil Glucuronide [extracellular space] <=> Prontosil Glucuronide [periplasm]. Prontosil Glucuronide diffusion extracellular to periplasm, no gene assigned.
- H+ [periplasm] + Prontosil Glucuronide [periplasm] => H+ [cytosol] + Prontosil Glucuronide [cytosol]. Glucuronate transport in via proton symport Prontosil Glucuronide, periplasmatic, no gene assigned.
- Prontosil [cytosol] => Prontosil [periplasm]. beta-glucuronidase reaction product export Prontosil, periplasmatic, no gene assigned.
- Prontosil [extracellular space] <=> Prontosil [periplasm]. Prontosil diffusion extracellular to periplasm, no gene assigned.
- Propranolol Glucuronide [extracellular space] <=> Propranolol Glucuronide [periplasm]. Propranolol Glucuronide diffusion extracellular to periplasm, no gene assigned.
- H+ [periplasm] + Propranolol Glucuronide [periplasm] => H+ [cytosol] + Propranolol Glucuronide [cytosol]. Glucuronate transport in via proton symport Propranolol Glucuronide, periplasmatic, no gene assigned.
- Propranolol [cytosol] => Propranolol [periplasm]. beta-glucuronidase reaction product export Propranolol, periplasmatic, no gene assigned.
- Propranolol [extracellular space] <=> Propranolol [periplasm]. Propranolol diffusion extracellular to periplasm, no gene assigned.
- L-proline [extracellular space] <=> L-proline [periplasm]. L-proline diffusion extracellular to periplasm, no gene assigned.
- L-proline [periplasm] <=> L-proline [cytosol]. Transport of Proline via Pat4, periplasmatic, no gene assigned.
- ATP [cytosol] + H2O [cytosol] + L-proline [periplasm] => ADP [cytosol] + H+ [cytosol] + phosphate [cytosol] + L-proline [cytosol]. L-proline transport via ABC system, periplasmatic, no gene assigned.
- H+ [periplasm] + L-proline [periplasm] => H+ [cytosol] + L-proline [cytosol]. L proline transport in via proton symport, periplasmatic, no gene assigned.
- Sodium [periplasm] + L-proline [periplasm] => Sodium [cytosol] + L-proline [cytosol]. Na+/Proline-L Symporter, periplasmatic, no gene assigned.
- Paroxetine Mii Glucuronide [extracellular space] <=> Paroxetine Mii Glucuronide [periplasm]. Paroxetine Mii Glucuronide diffusion extracellular to periplasm, no gene assigned.
- H+ [periplasm] + Paroxetine Mii Glucuronide [periplasm] => H+ [cytosol] + Paroxetine Mii Glucuronide [cytosol]. Glucuronate transport in via proton symport Paroxetine Mii Glucuronide, periplasmatic, no gene assigned.
- Paroxetine Mii [cytosol] => Paroxetine Mii [periplasm]. beta-glucuronidase reaction product export Paroxetine Mii, periplasmatic, no gene assigned.
- Paroxetine Mii [extracellular space] <=> Paroxetine Mii [periplasm]. Paroxetine Mii diffusion extracellular to periplasm, no gene assigned.
- Paroxetine Mi Glucuronide [extracellular space] <=> Paroxetine Mi Glucuronide [periplasm]. Paroxetine Mi Glucuronide diffusion extracellular to periplasm, no gene assigned.
- H+ [periplasm] + Paroxetine Mi Glucuronide [periplasm] => H+ [cytosol] + Paroxetine Mi Glucuronide [cytosol]. Glucuronate transport in via proton symport Paroxetine Mi Glucuronide, periplasmatic, no gene assigned.
- Paroxetine Mi [cytosol] => Paroxetine Mi [periplasm]. beta-glucuronidase reaction product export Paroxetine Mi, periplasmatic, no gene assigned.
- Paroxetine Mi [extracellular space] <=> Paroxetine Mi [periplasm]. Paroxetine Mi diffusion extracellular to periplasm, no gene assigned.
- pitavastatin-glucuronide [extracellular space] <=> pitavastatin-glucuronide [periplasm]. pitavastatin-glucuronide diffusion extracellular to periplasm, no gene assigned.
- H+ [periplasm] + pitavastatin-glucuronide [periplasm] => H+ [cytosol] + pitavastatin-glucuronide [cytosol]. Glucuronate transport in via proton symport pitavastatin-glucuronide, periplasmatic, no gene assigned.
- pitavastatin [cytosol] => pitavastatin [periplasm]. beta-glucuronidase reaction product export pitavastatin, periplasmatic, no gene assigned.
- pitavastatin [extracellular space] <=> pitavastatin [periplasm]. pitavastatin diffusion extracellular to periplasm, no gene assigned.
- pravastatin glucuronide [extracellular space] <=> pravastatin glucuronide [periplasm]. pravastatin glucuronide diffusion extracellular to periplasm, no gene assigned.
- H+ [periplasm] + pravastatin glucuronide [periplasm] => H+ [cytosol] + pravastatin glucuronide [cytosol]. Glucuronate transport in via proton symport pravastatin glucuronide, periplasmatic, no gene assigned.
- pravastatin [cytosol] => pravastatin [periplasm]. beta-glucuronidase reaction product export pravastatin, periplasmatic, no gene assigned.
- pravastatin [extracellular space] <=> pravastatin [periplasm]. pravastatin diffusion extracellular to periplasm, no gene assigned.
- Pyridoxamine [extracellular space] <=> Pyridoxamine [periplasm]. Pyridoxamine diffusion extracellular to periplasm, no gene assigned.
- ATP [cytosol] + H2O [cytosol] + Pyridoxamine [periplasm] => ADP [cytosol] + H+ [cytosol] + phosphate [cytosol] + Pyridoxamine [cytosol]. Pyridoxamine transport via ECF transporter, periplasmatic, no gene assigned.
- Pyridoxine [extracellular space] <=> Pyridoxine [periplasm]. Pyridoxine diffusion extracellular to periplasm, no gene assigned.
- ATP [cytosol] + H2O [cytosol] + Pyridoxine [periplasm] => ADP [cytosol] + H+ [cytosol] + phosphate [cytosol] + Pyridoxine [cytosol]. Pyridoxine transport via ECF transporter, periplasmatic, no gene assigned.
- Pyridoxal [extracellular space] <=> Pyridoxal [periplasm]. Pyridoxal diffusion extracellular to periplasm, no gene assigned.
- ATP [cytosol] + H2O [cytosol] + Pyridoxal [periplasm] => ADP [cytosol] + H+ [cytosol] + phosphate [cytosol] + Pyridoxal [cytosol]. Pyridoxal transport via ECF transporter, periplasmatic, no gene assigned.
- Lactam N-Glucuronide Of R406 [extracellular space] <=> Lactam N-Glucuronide Of R406 [periplasm]. Lactam N-Glucuronide Of R406 diffusion extracellular to periplasm, no gene assigned.
- H+ [periplasm] + Lactam N-Glucuronide Of R406 [periplasm] => H+ [cytosol] + Lactam N-Glucuronide Of R406 [cytosol]. Glucuronate transport in via proton symport Lactam N-Glucuronide Of R406, periplasmatic, no gene assigned.
- R406 [cytosol] => R406 [periplasm]. beta-glucuronidase reaction product export R406, periplasmatic, no gene assigned.
- R406 [extracellular space] <=> R406 [periplasm]. R406 diffusion extracellular to periplasm, no gene assigned.
- Glucuronide R529 [extracellular space] <=> Glucuronide R529 [periplasm]. Glucuronide R529 diffusion extracellular to periplasm, no gene assigned.
- H+ [periplasm] + Glucuronide R529 [periplasm] => H+ [cytosol] + Glucuronide R529 [cytosol]. Glucuronate transport in via proton symport Glucuronide R529, periplasmatic, no gene assigned.
- R529 [cytosol] => R529 [periplasm]. beta-glucuronidase reaction product export R529, periplasmatic, no gene assigned.
- R529 [extracellular space] <=> R529 [periplasm]. R529 diffusion extracellular to periplasm, no gene assigned.
- R788 (Fostamatinib) [extracellular space] <=> R788 (Fostamatinib) [periplasm]. R788 (Fostamatinib) diffusion extracellular to periplasm, no gene assigned.
- regorafenib-N-ß-glucuronide [extracellular space] <=> regorafenib-N-ß-glucuronide [periplasm]. regorafenib-N-?î?Ö-glucuronide diffusion extracellular to periplasm, no gene assigned.
- H+ [periplasm] + regorafenib-N-ß-glucuronide [periplasm] => H+ [cytosol] + regorafenib-N-ß-glucuronide [cytosol]. Glucuronate transport in via proton symport regorafenib-glucuronide, periplasmatic, no gene assigned.
- Regorafenib [cytosol] => Regorafenib [periplasm]. beta-glucuronidase reaction product export regorafenib, periplasmatic, no gene assigned.
- Regorafenib [extracellular space] <=> Regorafenib [periplasm]. Regorafenib diffusion extracellular to periplasm, no gene assigned.
- Repaglinide Acyl-Beta-D-Glucuronide [extracellular space] <=> Repaglinide Acyl-Beta-D-Glucuronide [periplasm]. Repaglinide Acyl-Beta-D-Glucuronide diffusion extracellular to periplasm, no gene assigned.
- H+ [periplasm] + Repaglinide Acyl-Beta-D-Glucuronide [periplasm] => H+ [cytosol] + Repaglinide Acyl-Beta-D-Glucuronide [cytosol]. Glucuronate transport in via proton symport Repaglinide Acyl-Beta-D-Glucuronide, periplasmatic, no gene assigned.
- Repaglinide [cytosol] => Repaglinide [periplasm]. beta-glucuronidase reaction product export Repaglinide, periplasmatic, no gene assigned.
- Repaglinide [extracellular space] <=> Repaglinide [periplasm]. Repaglinide diffusion extracellular to periplasm, no gene assigned.
- Riboflavin [extracellular space] <=> Riboflavin [periplasm]. Riboflavin diffusion extracellular to periplasm, no gene assigned.
- H+ [periplasm] + Riboflavin [periplasm] <=> H+ [cytosol] + Riboflavin [cytosol]. riboflavin transport in via proton symport reversible, periplasmatic, no gene assigned.
- D-ribose [extracellular space] <=> D-ribose [periplasm]. D-ribose diffusion extracellular to periplasm, no gene assigned.
- ATP [cytosol] + H2O [cytosol] + D-ribose [periplasm] => ADP [cytosol] + H+ [cytosol] + phosphate [cytosol] + D-ribose [cytosol]. D-ribose transport via ABC system, periplasmatic (EC 3.6.3.17), no gene assigned.
- ATP [cytosol] + H2O [cytosol] + D-ribose [cytosol] => ADP [cytosol] + H+ [cytosol] + phosphate [cytosol] + D-ribose [periplasm]. D-ribose transport out via ABC system, periplasmatic, no gene assigned.
- L-Rhamnose [extracellular space] <=> L-Rhamnose [periplasm]. L-Rhamnose diffusion extracellular to periplasm, no gene assigned.
- H+ [periplasm] + L-Rhamnose [periplasm] <=> H+ [cytosol] + L-Rhamnose [cytosol]. L-rhamnose transport via proton symport, periplasmatic, no gene assigned.
- SKF 104557 Carbamyl Glucuronide [extracellular space] <=> SKF 104557 Carbamyl Glucuronide [periplasm]. SKF 104557 Carbamyl Glucuronide diffusion extracellular to periplasm, no gene assigned.
- H+ [periplasm] + SKF 104557 Carbamyl Glucuronide [periplasm] => H+ [cytosol] + SKF 104557 Carbamyl Glucuronide [cytosol]. Glucuronate transport in via proton symport SKF 104557 Carbamyl Glucuronide, periplasmatic, no gene assigned.
- SKF 104557 (N-Despropyl Ropinirole) [cytosol] => SKF 104557 (N-Despropyl Ropinirole) [periplasm]. beta-glucuronidase reaction product export SKF 104557  (N-Despropyl Ropinirole), periplasmatic, no gene assigned.
- SKF 104557 (N-Despropyl Ropinirole) [extracellular space] <=> SKF 104557 (N-Despropyl Ropinirole) [periplasm]. SKF 104557  (N-Despropyl Ropinirole) diffusion extracellular to periplasm, no gene assigned.
- SKF 96990 Glucuronide [extracellular space] <=> SKF 96990 Glucuronide [periplasm]. SKF 96990 Glucuronide diffusion extracellular to periplasm, no gene assigned.
- H+ [periplasm] + SKF 96990 Glucuronide [periplasm] => H+ [cytosol] + SKF 96990 Glucuronide [cytosol]. Glucuronate transport in via proton symport SKF 96990 Glucuronide, periplasmatic, no gene assigned.
- SKF 96990 [cytosol] => SKF 96990 [periplasm]. beta-glucuronidase reaction product export SKF 96990, periplasmatic, no gene assigned.
- SKF 96990 [extracellular space] <=> SKF 96990 [periplasm]. SKF 96990 diffusion extracellular to periplasm, no gene assigned.
- SKF 89124 Glucuronide [extracellular space] <=> SKF 89124 Glucuronide [periplasm]. SKF 89124 Glucuronide diffusion extracellular to periplasm, no gene assigned.
- H+ [periplasm] + SKF 89124 Glucuronide [periplasm] => H+ [cytosol] + SKF 89124 Glucuronide [cytosol]. Glucuronate transport in via proton symport SKF 89124 Glucuronide, periplasmatic, no gene assigned.
- Hydroxy Ropinirole [cytosol] => Hydroxy Ropinirole [periplasm]. beta-glucuronidase reaction product export Hydroxy Ropinirole, periplasmatic, no gene assigned.
- Hydroxy Ropinirole [extracellular space] <=> Hydroxy Ropinirole [periplasm]. Hydroxy Ropinirole diffusion extracellular to periplasm, no gene assigned.
- rosuvastatin-glucuronide [extracellular space] <=> rosuvastatin-glucuronide [periplasm]. rosuvastatin-glucuronide diffusion extracellular to periplasm, no gene assigned.
- H+ [periplasm] + rosuvastatin-glucuronide [periplasm] => H+ [cytosol] + rosuvastatin-glucuronide [cytosol]. Glucuronate transport in via proton symport rosuvastatin-glucuronide, periplasmatic, no gene assigned.
- rosuvastatin [cytosol] => rosuvastatin [periplasm]. beta-glucuronidase reaction product export rosuvastatin, periplasmatic, no gene assigned.
- rosuvastatin [extracellular space] <=> rosuvastatin [periplasm]. rosuvastatin diffusion extracellular to periplasm, no gene assigned.
- R-6-Hydroxywarfarin Glucuronate [extracellular space] <=> R-6-Hydroxywarfarin Glucuronate [periplasm]. R-6-Hydroxywarfarin Glucuronate diffusion extracellular to periplasm, no gene assigned.
- R-6-Hydroxywarfarin Glucuronate [periplasm] + H+ [periplasm] => R-6-Hydroxywarfarin Glucuronate [cytosol] + H+ [cytosol]. Glucuronate transport in via proton symport R-6-Hydroxywarfarin Glucuronate, periplasmatic, no gene assigned.
- R-6-Hydroxywarfarin [cytosol] => R-6-Hydroxywarfarin [periplasm]. beta-glucuronidase reaction product export R-6-Hydroxywarfarin, periplasmatic, no gene assigned.
- R-6-Hydroxywarfarin [extracellular space] <=> R-6-Hydroxywarfarin [periplasm]. R-6-Hydroxywarfarin diffusion extracellular to periplasm, no gene assigned.
- R-7-Hydroxy Warfarin Glucuronate [extracellular space] <=> R-7-Hydroxy Warfarin Glucuronate [periplasm]. R-7-Hydroxy Warfarin Glucuronate diffusion extracellular to periplasm, no gene assigned.
- R-7-Hydroxy Warfarin Glucuronate [periplasm] + H+ [periplasm] => R-7-Hydroxy Warfarin Glucuronate [cytosol] + H+ [cytosol]. Glucuronate transport in via proton symport R-7-Hydroxy Warfarin Glucuronate, periplasmatic, no gene assigned.
- R-7-Hydroxywarfarin [cytosol] => R-7-Hydroxywarfarin [periplasm]. beta-glucuronidase reaction product export R-7-Hydroxywarfarin, periplasmatic, no gene assigned.
- R-7-Hydroxywarfarin [extracellular space] <=> R-7-Hydroxywarfarin [periplasm]. R-7-Hydroxywarfarin diffusion extracellular to periplasm, no gene assigned.
- R-8-Hydroxywarfarin Glucuronate [extracellular space] <=> R-8-Hydroxywarfarin Glucuronate [periplasm]. R-8-Hydroxywarfarin Glucuronate diffusion extracellular to periplasm, no gene assigned.
- R-8-Hydroxywarfarin Glucuronate [periplasm] + H+ [periplasm] => R-8-Hydroxywarfarin Glucuronate [cytosol] + H+ [cytosol]. Glucuronate transport in via proton symport R-8-Hydroxywarfarin Glucuronate, periplasmatic, no gene assigned.
- R-8-Hydroxywarfarin [cytosol] => R-8-Hydroxywarfarin [periplasm]. beta-glucuronidase reaction product export R-8-Hydroxywarfarin, periplasmatic, no gene assigned.
- R-8-Hydroxywarfarin [extracellular space] <=> R-8-Hydroxywarfarin [periplasm]. R-8-Hydroxywarfarin diffusion extracellular to periplasm, no gene assigned.
- Salicin [extracellular space] <=> Salicin [periplasm]. Salicin diffusion extracellular to periplasm, no gene assigned.
- Phosphoenolpyruvate [cytosol] + Salicin [periplasm] => Pyruvate [cytosol] + Salicin 6-phosphate [cytosol]. salicin transport via PEP:Pyr PTS, periplasmatic, no gene assigned.
- D-glucitol [extracellular space] <=> D-glucitol [periplasm]. D-glucitol diffusion extracellular to periplasm, no gene assigned.
- Phosphoenolpyruvate [cytosol] + D-glucitol [periplasm] => Pyruvate [cytosol] + D-Sorbitol 6-phosphate [cytosol]. D sorbitol transport via PEPPyr PTS, periplasmatic, no gene assigned.
- Sb-611855 (Intermediate Of M3) [cytosol] => Sb-611855 (Intermediate Of M3) [periplasm]. beta-glucuronidase reaction product export Sb-611855 (Intermediate Of M3), periplasmatic, no gene assigned.
- Sb-611855 (Intermediate Of M3) [extracellular space] <=> Sb-611855 (Intermediate Of M3) [periplasm]. Sb-611855 (Intermediate Of M3) diffusion extracellular to periplasm, no gene assigned.
- Sb_Y (Intermediate Of M4) [cytosol] => Sb_Y (Intermediate Of M4) [periplasm]. beta-glucuronidase reaction product export Sb_Y (Intermediate Of M4), periplasmatic, no gene assigned.
- Sb_Y (Intermediate Of M4) [extracellular space] <=> Sb_Y (Intermediate Of M4) [periplasm]. Sb_Y (Intermediate Of M4) diffusion extracellular to periplasm, no gene assigned.
- SCH 488128 [extracellular space] <=> SCH 488128 [periplasm]. SCH 488128 diffusion extracellular to periplasm, no gene assigned.
- H+ [periplasm] + SCH 488128 [periplasm] => H+ [cytosol] + SCH 488128 [cytosol]. Glucuronate transport in via proton symport SCH 488128, periplasmatic, no gene assigned.